NCI_H226 (SysBioChalmers/EnzymeConstrained_humanModels): Fatty acid biosynthesis
Organism: Homo sapiens
56 reactions and 17 genes.

1. HMR_0709, EC 3.1.2.2, 3.1.2.22
   H2O + palmitoyl-CoA => CoA + H+ + palmitate  (peroxisome)
   Genes: ACOT7 or ACOT2 or PPT1 or ACOT1 or PPT2 or EGFL8
   Evidence: PMID 10092594, 6151837

2. HMR_2172, EC 3.1.2.14, 3.1.2.21
   dodecanoyl-[ACP] + H2O => [ACP] + H+ + lauric acid  (cytosol)
   Genes: FASN

3. HMR_2150, EC 2.3.1.85
   [ACP] + acetyl-CoA => acetyl-[ACP] + CoA  (cytosol)
   Genes: FASN
   Evidence: PMID 11750882, 4452359, 6137188, 7567999, 7834997, 8962082

4. Acyl-[Acyl-Carrier-Protein]:Malonyl-[Acyl-Carrier-Protein] C-Acyltransferase (Decarboxylating) Fatty Acid Biosynthesis, EC 2.3.1.85
   acetyl-[ACP] + H+ + malonyl-[ACP] => [ACP] + acetoacetyl-[ACP] + CO2  (cytosol)
   Genes: FASN
   Evidence: PMID 11750882, 4452359, 6137188, 7567999, 7834997, 8962082

5. HMR_2151, EC 2.3.1.85, 2.3.1.39
   [ACP] + malonyl-CoA => CoA + malonyl-[ACP]  (cytosol)
   Genes: MCAT or FASN
   Evidence: PMID 11750882, 12882974, 4452359, 6137188, 7567999, 7834997, 8962082

6. Dodecanoyl-[Acyl-Carrier-Protein]:Malonyl-[Acyl-Carrier-Protein] C-Acyltransferase (Decarboxylating) Fatty Acid Biosynthesis, EC 2.3.1.85
   dodecanoyl-[ACP] + H+ + malonyl-[ACP] => [ACP] + 3-oxotetradecanoyl-[ACP] + CO2  (cytosol)
   Genes: FASN
   Evidence: PMID 11750882, 4452359, 6137188, 7567999, 7834997, 8962082

7. Butyryl-[Acyl-Carrier Protein]:Malonyl-[Acyl-Carrier-Protein] C-Acyltransferase (Decarboxylating) Fatty Acid Biosynthesis, EC 2.3.1.85
   butyryl-[ACP] + H+ + malonyl-[ACP] => [ACP] + 3-oxohexanoyl-[ACP] + CO2  (cytosol)
   Genes: FASN
   Evidence: PMID 11750882, 4452359, 6137188, 7567999, 7834997, 8962082

8. Hexanoyl-[Acyl-Carrier Protein]:Malonyl-[Acyl-Carrier-Protein] C-Acyltransferase (Decarboxylating) Fatty Acid Biosynthesis, EC 2.3.1.85
   H+ + hexanoyl-[ACP] + malonyl-[ACP] => [ACP] + 3-oxooctanoyl-[ACP] + CO2  (cytosol)
   Genes: FASN
   Evidence: PMID 11750882, 4452359, 6137188, 7567999, 7834997, 8962082

9. Octanoyl-[Acyl-Carrier Protein]:Malonyl-[Acyl-Carrier-Protein] C-Acyltransferase (Decarboxylating) Fatty Acid Biosynthesis, EC 2.3.1.85
   H+ + malonyl-[ACP] + octanoyl-[ACP] => [ACP] + 3-oxodecanoyl-[ACP] + CO2  (cytosol)
   Genes: FASN
   Evidence: PMID 11750882, 4452359, 6137188, 7567999, 7834997, 8962082

10. Decanoyl-[Acyl-Carrier Protein]:Malonyl-[Acyl-Carrier-Protein] C-Acyltransferase (Decarboxylating) Fatty Acid Biosynthesis, EC 2.3.1.85
   decanoyl-[ACP] + H+ + malonyl-[ACP] => [ACP] + 3-oxododecanoyl-[ACP] + CO2  (cytosol)
   Genes: FASN
   Evidence: PMID 11750882, 4452359, 6137188, 7567999, 7834997, 8962082

11. Tetradecanoyl-[Acyl-Carrier Protein]:Malonyl-[Acyl-Carrier-Protein] C-Acyltransferase (Decarboxylating) Fatty Acid Biosynthesis, EC 2.3.1.85
   H+ + malonyl-[ACP] + tetradecanoyl-[ACP] => [ACP] + 3-oxohexadecanoyl-[ACP] + CO2  (cytosol)
   Genes: FASN
   Evidence: PMID 11750882, 4452359, 6137188, 7567999, 7834997, 8962082

12. 3-Oxoacyl-Acp Synthase, Mitochondrial Polyunsaturated Fatty Acid Biosynthesis, EC 2.3.1.85
   H+ + hexadecanoyl-[ACP] + malonyl-[ACP] => [ACP] + CO2 + 3-Oxostearoyl-ACP  (cytosol)
   Genes: OXSM
   Evidence: PMID 11750882, 4452359, 6137188, 7567999, 7834997, 8962082

13. Fatty Acid Synthase Polyunsaturated Fatty Acid Biosynthesis, EC 2.3.1.85
   H+ + NADPH + 3-Oxostearoyl-ACP => NADP+ + 3-Hydroxystearoyl-ACP  (cytosol)
   Genes: FASN
   Evidence: PMID 11750882, 4452359, 6137188, 7567999, 7834997, 8962082

14. Fatty Acid Synthase Polyunsaturated Fatty Acid Biosynthesis, EC 2.3.1.85
   3-Hydroxystearoyl-ACP => H2O + (2E)-Octadecenoyl-ACP  (cytosol)
   Genes: FASN
   Evidence: PMID 7567999

15. Fatty Acid Synthase Polyunsaturated Fatty Acid Biosynthesis, EC 2.3.1.85
   H+ + NADPH + (2E)-Octadecenoyl-ACP => NADP+ + Stearoyl-ACP  (cytosol)
   Genes: FASN
   Evidence: PMID 7567999

16. HMR_2177, EC 3.1.2.14, 2.3.1.85
   H2O + tetradecanoyl-[ACP] => [ACP] + H+ + myristic acid  (cytosol)
   Genes: FASN

17. HMR_2182, EC 3.1.2.14, 2.3.1.85
   H2O + hexadecanoyl-[ACP] => [ACP] + H+ + palmitate  (cytosol)
   Genes: FASN
   Evidence: PMID 7567999

18. HMR_2248, EC 3.1.2.14, 2.3.1.85
   H2O + tridecanoyl-[ACP] => [ACP] + tridecylic acid  (cytosol)
   Genes: FASN

19. HMR_2253, EC 3.1.2.14, 2.3.1.85
   H2O + pentadecanoyl-[ACP] => [ACP] + pentadecylic acid  (cytosol)
   Genes: FASN

20. HMR_2258, EC 3.1.2.14, 2.3.1.85
   H2O + heptadecanoyl-[ACP] => [ACP] + margaric acid  (cytosol)
   Genes: FASN

21. Palmitoyl Coenzyme A Desaturase (N-C16:0CoA -> N-C16:1CoA), EC 1.14.19.1
   H+ + NADH + O2 + palmitoyl-CoA => 2 H2O + NAD+ + palmitoleoyl-CoA  (cytosol)
   Genes: SCD
   Evidence: PMID 14967823

22. RE3241, EC 2.3.1.16
   H+ + malonyl-CoA + palmitoleoyl-CoA => CO2 + CoA + 3-Oxo-Cis-9-Octadecenoyl Coenzyme A  (cytosol)
   Genes: ELOVL5 or ELOVL6 or ELOVL2
   Evidence: PMID 10970790

23. Fatty Acyl Coenzyme A Desaturase (N-C18:2CoA -> N-C18:3CoA), EC 1.14.19.1
   H+ + linolenoyl-CoA + NADH + O2 => (6Z,9Z,12Z,15Z)-octadecatetraenoyl-CoA + 2 H2O + NAD+  (cytosol)
   Genes: FADS2

24. Fatty-Acyl Coenzyme A Elongation (N-C20:4CoA), EC 2.3.1.86
   (6Z,9Z,12Z,15Z)-octadecatetraenoyl-CoA + 5 H+ + malonyl-CoA + 4 NADPH + O2 => (8Z,11Z,14Z,17Z)-eicosatetraenoyl-CoA + CO2 + CoA + 3 H2O + 4 NADP+  (cytosol)
   Genes: ELOVL5 or ELOVL6 or ELOVL2
   Evidence: PMID 11138005, 15189125

25. Fatty Acyl Coenzyme A Desaturase (N-C20:4CoA -> N-C20:5CoA), EC 1.14.19.1
   (8Z,11Z,14Z,17Z)-eicosatetraenoyl-CoA + H+ + NADH + O2 => (5Z,8Z,11Z,14Z,17Z)-eicosapentaenoyl-CoA + 2 H2O + NAD+  (cytosol)
   Genes: FADS1

26. Fatty-Acyl Coenzyme A Elongation (N-C20:5CoA), EC 2.3.1.86
   (5Z,8Z,11Z,14Z,17Z)-eicosapentaenoyl-CoA + 5 H+ + malonyl-CoA + 4 NADPH + O2 => (7Z,10Z,13Z,16Z,19Z)-docosapentaenoyl-CoA + CO2 + CoA + 3 H2O + 4 NADP+  (cytosol)
   Genes: ELOVL5 or ELOVL6 or ELOVL2
   Evidence: PMID 11138005, 15189125

27. Stearoyl Coenzyme A Desaturase (N-C18:0CoA -> N-C18:1CoA), EC 1.14.19.1
   H+ + NADH + O2 + stearoyl-CoA => 2 H2O + NAD+ + oleoyl-CoA  (cytosol)
   Genes: SCD
   Evidence: PMID 14967823

28. Fatty Acyl Coenzyme A Desaturase (N-C18:1CoA -> N-C18:2CoA), EC 1.14.99.25
   H+ + NADH + O2 + oleoyl-CoA => (6Z,9Z)-octadecadienoyl-CoA + 2 H2O + NAD+  (cytosol)
   Genes: FADS2

29. Stearoyl Coenzyme A Desaturase (N-C18:0CoA -> N-C18:1CoA), EC 1.14.19.1
   H+ + NADH + O2 + stearoyl-CoA => 2 H2O + NAD+ + 11-Octadecenoyl Coenzyme A  (cytosol)
   Genes: SCD
   Evidence: PMID 14967823

30. Fatty Acyl Coenzyme A Desaturase (N-C18:1CoA -> N-C18:2CoA), EC 1.14.19.1
   H+ + NADH + O2 + 11-Octadecenoyl Coenzyme A => (6Z,9Z)-octadecadienoyl-CoA + 2 H2O + NAD+  (cytosol)
   Genes: FADS2

31. Stearoyl Coenzyme A Desaturase (N-C18:0CoA -> N-C18:1CoA), EC 1.14.19.1
   H+ + NADH + O2 + stearoyl-CoA => (2E)-octadecenoyl-CoA + 2 H2O + NAD+  (cytosol)
   Genes: SCD
   Evidence: PMID 14967823

32. Fatty Acyl Coenzyme A Desaturase (N-C18:1CoA -> N-C18:2CoA), EC 1.14.99.25
   (2E)-octadecenoyl-CoA + H+ + NADH + O2 => (6Z,9Z)-octadecadienoyl-CoA + 2 H2O + NAD+  (cytosol)
   Genes: FADS2

33. Fatty Acyl Coenzyme A Desaturase (N-C18:2CoA -> N-C18:3CoA), EC 1.14.99.25
   H+ + linoleoyl-CoA + NADH + O2 => gamma-linolenoyl-CoA + 2 H2O + NAD+  (cytosol)
   Genes: FADS2 or FADS1

34. Fatty-Acyl Coenzyme A Elongation (N-C18:3CoA), EC 2.3.1.86
   gamma-linolenoyl-CoA + 5 H+ + malonyl-CoA + 4 NADPH + O2 => CO2 + CoA + dihomo-gamma-linolenoyl-CoA + 3 H2O + 4 NADP+  (cytosol)
   Genes: ELOVL5 or ELOVL6 or ELOVL2
   Evidence: PMID 11138005, 15189125

35. Fatty Acyl Coenzyme A Desaturase (N-C20:3CoA -> N-C20:4CoA), EC 1.14.19.1
   dihomo-gamma-linolenoyl-CoA + H+ + NADH + O2 => arachidonyl-CoA + 2 H2O + NAD+  (cytosol)
   Genes: FADS1

36. Fatty-Acyl Coenzyme A Elongation (N-C20:4CoA), EC 2.3.1.86
   arachidonyl-CoA + 5 H+ + malonyl-CoA + 4 NADPH + O2 => (7Z,10Z,13Z,16Z)-docosatetraenoyl-CoA + CO2 + CoA + 3 H2O + 4 NADP+  (cytosol)
   Genes: ELOVL5 or ELOVL6 or ELOVL2
   Evidence: PMID 11138005, 15189125

37. Fatty Acyl Coenzyme A Synthase (N-C8:0CoA), Lumped Reaction, EC 2.3.1.86
   acetyl-CoA + 9 H+ + 3 malonyl-CoA + 6 NADPH => 3 CO2 + 3 CoA + 3 H2O + 6 NADP+ + octanoyl-CoA  (cytosol)
   Genes: FASN
   Evidence: PMID 11756679, 15507492, 2669958

38. (3R)-3-Hydroxytetradecanoyl-[Acyl-Carrier-Protein]:NADP+ Oxidoreductase Fatty Acid Biosynthesis, EC 2.3.1.85
   HMA + NADP+ => 3-oxotetradecanoyl-[ACP] + NADPH  (cytosol)
   Genes: FASN
   Evidence: PMID 11750882, 4452359, 6137188, 7567999, 7834997, 8962082

39. RE0569
   H+ + malonyl-CoA + eicosanoyl-CoA => CO2 + CoA + 3-oxodocosanoyl-CoA  (extracellular)
   Genes: LOXL2
   Evidence: PMID 10479480

40. RE3241, EC 2.3.1.16
   H+ + malonyl-CoA + palmitoleoyl-CoA => CO2 + CoA + 3-Oxo-Cis-9-Octadecenoyl Coenzyme A  (endoplasmic reticulum)
   Genes: ELOVL5 or ELOVL1 or ELOVL6 or ELOVL2
   Evidence: PMID 10970790

41. RE3242, EC 4.2.1.17
   H+ + NADPH + 3-Oxo-Cis-9-Octadecenoyl Coenzyme A <=> NADP+ + 3(S)-Hydroxy-Cis-9-Octadecenoyl Coenzyme A  (endoplasmic reticulum)
   Genes: ELOVL1
   Evidence: PMID 10970790

42. RE3243, EC 4.2.1.17
   3(S)-Hydroxy-Cis-9-Octadecenoyl Coenzyme A <=> H2O + Trans,Cis-2,9-Octadecadienoyl Coenzyme A  (endoplasmic reticulum)
   Genes: ELOVL1
   Evidence: PMID 10970790, 11567032, 2114179

43. RE3244
   H+ + NADPH + Trans,Cis-2,9-Octadecadienoyl Coenzyme A <=> NADP+ + oleoyl-CoA  (endoplasmic reticulum)
   Genes: ELOVL1
   Evidence: PMID 10970790

44. RE3224
   H+ + malonyl-CoA + oleoyl-CoA => CO2 + CoA + 3-oxo-11-cis-eicosenoyl-CoA  (endoplasmic reticulum)
   Genes: ELOVL5 or ELOVL1 or ELOVL6 or ELOVL2
   Evidence: PMID 10970790

45. RE3227
   H+ + NADPH + 3-oxo-11-cis-eicosenoyl-CoA <=> NADP+ + 3(S)-hydroxy-11-cis-eicosenoyl-CoA  (endoplasmic reticulum)
   Genes: ELOVL1
   Evidence: PMID 10970790

46. RE3228
   3(S)-hydroxy-11-cis-eicosenoyl-CoA <=> H2O + trans,cis-2,11-eicosadienoyl-CoA  (endoplasmic reticulum)
   Genes: ELOVL1
   Evidence: PMID 10970790

47. RE3229
   H+ + NADPH + trans,cis-2,11-eicosadienoyl-CoA <=> (11Z)-eicosenoyl-CoA + NADP+  (endoplasmic reticulum)
   Genes: ELOVL1
   Evidence: PMID 10970790

48. RE3225
   (11Z)-eicosenoyl-CoA + H+ + malonyl-CoA => CO2 + CoA + 3-oxo-13cis-docosenoyl-CoA  (endoplasmic reticulum)
   Genes: ELOVL5 or ELOVL1 or ELOVL6 or ELOVL2
   Evidence: PMID 10970790

49. RE3230
   H+ + NADPH + 3-oxo-13cis-docosenoyl-CoA <=> NADP+ + 3(S)-hydroxy-13-cis-docosenoyl-CoA  (endoplasmic reticulum)
   Genes: ELOVL1
   Evidence: PMID 10970790

50. RE3231
   3(S)-hydroxy-13-cis-docosenoyl-CoA <=> H2O + trans,cis-2,13-docosadienoyl-CoA  (endoplasmic reticulum)
   Genes: ELOVL1
   Evidence: PMID 10970790

51. RE3232
   H+ + NADPH + trans,cis-2,13-docosadienoyl-CoA <=> (13Z)-docosenoyl-CoA + NADP+  (endoplasmic reticulum)
   Genes: ELOVL1
   Evidence: PMID 10970790

52. RE3226
   (13Z)-docosenoyl-CoA + H+ + malonyl-CoA => CO2 + CoA + 3-oxo-cis-15-tetracosaenoyl-CoA  (endoplasmic reticulum)
   Genes: ELOVL5 or ELOVL1 or ELOVL6 or ELOVL2
   Evidence: PMID 10970790

53. RE3234, EC 1.1.1.35
   H+ + NADPH + 3-oxo-cis-15-tetracosaenoyl-CoA <=> NADP+ + 3(S)-hydroxy-cis-15-tetracosaenoyl-CoA  (endoplasmic reticulum)
   Genes: ELOVL1
   Evidence: PMID 10970790

54. RE3235, EC 1.1.1.35
   3(S)-hydroxy-cis-15-tetracosaenoyl-CoA <=> H2O + trans,cis-2,15-tetracosadienoyl-CoA  (endoplasmic reticulum)
   Genes: ELOVL1
   Evidence: PMID 10970790

55. RE3236
   H+ + NADPH + trans,cis-2,15-tetracosadienoyl-CoA <=> (15Z)-tetracosenoyl-CoA + NADP+  (endoplasmic reticulum)
   Genes: ELOVL1
   Evidence: PMID 10970790

56. Desaturation of Myristic Acid to 9-Tetradecenoic Acid, EC 1.14.19.1
   H+ + myristoyl-CoA + NADH + O2 => 2 H2O + NAD+ + Tetradecenoyl Coenzyme A (N-C14:1)  (cytosol)
   Genes: FADS2

Genes: ACOT7, ACOT2, PPT1, ACOT1, PPT2, EGFL8, FASN, MCAT, SCD, FADS2, FADS1, ELOVL5, ELOVL6, ELOVL2, OXSM, LOXL2, ELOVL1